Phenylalanine, tyrosine and tryptophan biosynthesis in Pyramidobacter piscolens (metagenomic species pangenome msp_0409)
Subsystem of Gut microbiome atlas model msp_0409, a genome-scale metabolic model of Pyramidobacter piscolens (metagenomic species pangenome msp_0409). It holds 12 reactions.
The model file names no subsystems; reactions are grouped by the subsystem or pathway that their identifiers have in BiGG, VMH, KEGG or MetaCyc, so a group may be only a fragment of its pathway.

1. L-Arogenate hydro-lyase (decarboxylating) (rxn00490), EC 4.2.1.51, 4.2.1.91
   H+ + Pretyrosine => H2O + CO2 + L-Phenylalanine  (cytosol)

2. Phosphoenolpyruvate:D-erythrose-4-phosphate (rxn01332), EC 2.5.1.54, 4.1.2.15
   H2O + Phosphoenolpyruvate + D-Erythrose4-phosphate => Phosphate + H+ + DAHP  (cytosol)

3. 2-Dehydro-3-deoxy-D-arabino-heptonate 7-phosphate phosphate-lyase (rxn02212), EC 4.2.3.4, 4.6.1.3
   DAHP => Phosphate + H+ + 5-Dehydroquinate  (cytosol)

4. 3-Dehydroquinate hydro-lyase (rxn02213), EC 4.2.1.10
   5-Dehydroquinate => H2O + 3-Dehydroshikimate  (cytosol)

5. ATP:shikimate 3-phosphotransferase (rxn01739), EC 2.7.1.71
   ATP + Shikimate => ADP + 3-phosphoshikimate  (cytosol)

6. Phosphoenolpyruvate:3-phosphoshikimate (rxn02476), EC 2.5.1.19
   Phosphoenolpyruvate + 3-phosphoshikimate <=> Phosphate + H+ + 5-O--1-Carboxyvinyl-3-phosphoshikimate  (cytosol)

7. 5-O-(1-Carboxyvinyl)-3-phosphoshikimate phosphate-lyase (rxn01255), EC 4.2.3.5
   5-O--1-Carboxyvinyl-3-phosphoshikimate => Phosphate + H+ + Chorismate  (cytosol)

8. Chorismate pyruvate-lyase (amino-accepting) (rxn00726), EC 4.1.3.27
   NH3 + Chorismate => H2O + Pyruvate + H+ + Anthranilate  (cytosol)

9. Chorismate pyruvate-lyase (amino-accepting) (rxn00727), EC 4.1.3.27
   L-Glutamine + Chorismate => Pyruvate + L-Glutamate + H+ + Anthranilate  (cytosol)

10. Chorismate pyruvatemutase (rxn01256), EC 5.4.99.5
   Chorismate => Prephenate  (cytosol)

11. Prephenate hydro-lyase (decarboxylating) (rxn01000), EC 4.2.1.51, 4.2.1.91
   H+ + Prephenate => H2O + CO2 + Phenylpyruvate  (cytosol)

12. Prephenate:NAD+ oxidoreductase(decarboxylating) (rxn01268), EC 1.3.1.12, 1.3.1.43, 1.3.1.52
   NAD + Prephenate => NADH + CO2 + p-hydroxyphenylpyruvate  (cytosol)